Glycolysis / Gluconeogenesis in Lactobacillus selangorensis
Subsystem of Lactobacillus selangorensis strain DSM 13344 (Tjmoutinho/Lactobacillus), a genome-scale metabolic model of Lactobacillus selangorensis. It holds 17 reactions and 25 genes.
The model file names no subsystems; reactions are grouped by the subsystem or pathway that their identifiers have in BiGG, VMH, KEGG or MetaCyc, so a group may be only a fragment of its pathway.

1. Salicin 6-phosphate glucohydrolase (rxn03482_c), EC 3.2.1.86
   H2O + Salicin-6P => beta-D-Glucose 6-phosphate + Saligenin  (cytosol)
   Genes: (81857_._4_._peg_._1079 or 81857_._4_._peg_._1129 or 81857_._4_._peg_._1140 or 81857_._4_._peg_._1616 or 81857_._4_._peg_._1626) or (81857_._4_._peg_._1079 or 81857_._4_._peg_._1129 or 81857_._4_._peg_._1140 or 81857_._4_._peg_._1616 or 81857_._4_._peg_._1626)

2. beta-D-Glucose 6-phosphate ketol-isomerase (rxn02380_c), EC 5.3.1.9
   beta-D-Glucose 6-phosphate <=> D-fructose-6-phosphate  (cytosol)
   Genes: 81857_._4_._peg_._578

3. ATP:beta-D-glucose 6-phosphotransferase (rxn01169_c), EC 2.7.1.1, 2.7.1.2
   ATP + beta-D-Glucose <=> ADP + H+ + beta-D-Glucose 6-phosphate  (cytosol)
   Genes: 81857_._4_._peg_._77

4. alpha-D-Glucose 6-phosphate ketol-isomerase (rxn01977_c), EC 5.1.3.15, 5.3.1.9
   D-glucose-6-phosphate <=> beta-D-Glucose 6-phosphate  (cytosol)
   Genes: 81857_._4_._peg_._578

5. D-Glyceraldehyde-3-phosphate:NAD+ oxidoreductase(phosphorylating) (rxn00781_c), EC 1.2.1.12, 1.2.1.59
   NAD + Phosphate + Glyceraldehyde3-phosphate <=> NADH + H+ + 1,3-Bisphospho-D-glycerate  (cytosol)
   Genes: 81857_._4_._peg_._1018 or 81857_._4_._peg_._1304

6. ATP:3-phospho-D-glycerate 1-phosphotransferase (rxn01100_c), EC 2.7.2.3
   ATP + 3-Phosphoglycerate <=> ADP + 1,3-Bisphospho-D-glycerate  (cytosol)
   Genes: 81857_._4_._peg_._1305

7. 3-phospho-D-glycerate 1,2-phosphomutase (rxn01216_c), EC 5.4.2.1, 5.4.2.4
   H+ + 1,3-Bisphospho-D-glycerate <=> DPG  (cytosol)
   Genes: 81857_._4_._peg_._1294

8. (S)-Lactate:NAD+ oxidoreductase (rxn00499_c), EC 1.1.1.27
   NAD + L-Lactate <=> NADH + Pyruvate + H+  (cytosol)
   Genes: 81857_._4_._peg_._1859 or 81857_._4_._peg_._1859

9. ATP:pyruvate 2-O-phosphotransferase (rxn00148_c), EC 2.7.1.40
   ATP + Pyruvate <=> ADP + Phosphoenolpyruvate + H+  (cytosol)
   Genes: 81857_._4_._peg_._353

10. 2-phospho-D-glycerate hydro-lyase (phosphoenolpyruvate-forming) (rxn00459_c), EC 4.2.1.11
   2-Phospho-D-glycerate <=> H2O + Phosphoenolpyruvate  (cytosol)
   Genes: 81857_._4_._peg_._1307 or 81857_._4_._peg_._1603

11. pyruvate:thiamin diphosphate acetaldehydetransferase (decarboxylating) (rxn00011_c), EC 1.2.4.1, 2.2.1.6, 4.1.1.1
   Pyruvate + TPP + H+ => CO2 + 2-Hydroxyethyl-ThPP  (cytosol)
   Genes: 81857_._4_._peg_._1612

12. D-glyceraldehyde-3-phosphate aldose-ketose-isomerase (rxn00747_c), EC 5.3.1.1
   Glyceraldehyde3-phosphate <=> Glycerone-phosphate  (cytosol)
   Genes: 81857_._4_._peg_._1306

13. Arbutin 6-phosphate glucohydrolase (rxn03481_c), EC 3.2.1.86
   H2O + Arbutin-6P => Quinol + beta-D-Glucose 6-phosphate  (cytosol)
   Genes: (81857_._4_._peg_._1079 or 81857_._4_._peg_._1129 or 81857_._4_._peg_._1140 or 81857_._4_._peg_._1616 or 81857_._4_._peg_._1626) or (81857_._4_._peg_._1079 or 81857_._4_._peg_._1129 or 81857_._4_._peg_._1140 or 81857_._4_._peg_._1616 or 81857_._4_._peg_._1626)

14. 2-Phospho-D-glycerate 2,3-phosphomutase (rxn01106_c), EC 5.4.2.1, 5.4.2.11, 5.4.2.12
   2-Phospho-D-glycerate <=> 3-Phosphoglycerate  (cytosol)
   Genes: 81857_._4_._peg_._1484 or 81857_._4_._peg_._2081

15. Ethanol:NAD+ oxidoreductase (rxn00543_c), EC 1.1.1.1, 1.1.1.71
   NAD + Ethanol <=> NADH + H+ + Acetaldehyde  (cytosol)
   Genes: (81857_._4_._peg_._1367 or 81857_._4_._peg_._1656 or 81857_._4_._peg_._905) or (81857_._4_._peg_._1367 or 81857_._4_._peg_._1656 or 81857_._4_._peg_._905)

16. alpha-D-Glucose 1-phosphate 1,6-phosphomutase (rxn00704_c), EC 5.4.2.2, 5.4.2.5
   Glucose-1-phosphate <=> D-glucose-6-phosphate  (cytosol)
   Genes: 81857_._4_._peg_._1479

17. D-glucose 1-epimerase (rxn01171_c), EC 5.1.3.3
   D-Glucose <=> beta-D-Glucose  (cytosol)
   Genes: 81857_._4_._peg_._2028 or 81857_._4_._peg_._781

Genes: 81857_._4_._peg_._353, 81857_._4_._peg_._1079, 81857_._4_._peg_._1129, 81857_._4_._peg_._1140, 81857_._4_._peg_._1616, 81857_._4_._peg_._1626, 81857_._4_._peg_._1018, 81857_._4_._peg_._1304, 81857_._4_._peg_._578, 81857_._4_._peg_._1859, 81857_._4_._peg_._1306, 81857_._4_._peg_._77, 81857_._4_._peg_._1305, 81857_._4_._peg_._1484, 81857_._4_._peg_._2081, 81857_._4_._peg_._1367, 81857_._4_._peg_._1656, 81857_._4_._peg_._905, 81857_._4_._peg_._1612, 81857_._4_._peg_._1307, 81857_._4_._peg_._1603, 81857_._4_._peg_._1294, 81857_._4_._peg_._1479, 81857_._4_._peg_._2028, 81857_._4_._peg_._781